Fatty acid degradation in Acidimicrobium ferrooxidans (strain DSM 10331 / JCM 15462 / NBRC 103882 / ICP)
Subsystem of Path2Models BMID000000141888, a genome-scale metabolic model of Acidimicrobium ferrooxidans (strain DSM 10331 / JCM 15462 / NBRC 103882 / ICP). It holds 16 reactions and 20 genes.
The model assigns no subsystems; reactions are grouped by the KEGG pathway of their KEGG reaction, so a group may be only a fragment of its pathway. Arrows are two-way because the pipeline did not curate directions.

- H2O + crotonoyl-CoA(4-) ⇌ (S)-3-hydroxybutanoyl-CoA(4-) in the intracellular. (S)-3-Hydroxybutanoyl-CoA hydro-lyase (EC 4.2.1.-, 4.2.1.116, 4.2.1.17, 4.2.1.55), encoded by Afer_0289 or MetaCyc_GHMR_97_MONOMER or MetaCyc_GHMR_298_MONOMER or MetaCyc_GHMR_570_MONOMER or MetaCyc_GHMR_597_MONOMER or MetaCyc_GHMR_1048_MONOMER or MetaCyc_GHMR_1403_MONOMER or MetaCyc_GHMR_1404_MONOMER or MetaCyc_GHMR_1526_MONOMER or MetaCyc_GHMR_1821_MONOMER.
- H(+) + NADH(2-) + acetoacetyl-CoA(4-) ⇌ (S)-3-hydroxybutanoyl-CoA(4-) + NAD(+) in the intracellular. (S)-3-Hydroxybutanoyl-CoA:NAD+ oxidoreductase (EC 1.1.1.157, 1.1.1.211, 1.1.1.35), encoded by Afer_0222 or Afer_1375 or Afer_1527.
- H2O + aldehyde + NAD(+) ⇌ 2 H(+) + NADH(2-) + fatty acid anion in the intracellular. Aldehyde:NAD+ oxidoreductase (EC 1.2.1.3, 1.2.1.5), encoded by MetaCyc_GHMR_97_MONOMER or MetaCyc_GHMR_583_MONOMER or MetaCyc_GHMR_1226_MONOMER or MetaCyc_GHMR_1408_MONOMER.
- CoA + 3-oxohexanoyl-CoA ⇌ acetyl-CoA(4-) + butanoyl-CoA in the intracellular. butanoyl-CoA:acetyl-CoA C-butanoyltransferase (EC 2.3.1.155, 2.3.1.16, 2.3.1.9), encoded by Afer_0106 or Afer_0261 or Afer_0085 or Afer_1370.
- CoA + 3-oxooctanoyl-CoA ⇌ acetyl-CoA(4-) + hexanoyl-CoA in the intracellular. Hexanoyl-CoA:acetyl-CoA C-acyltransferase (EC 2.3.1.155, 2.3.1.16, 2.3.1.9), encoded by Afer_0085 or Afer_1370.
- CoA + 3-oxodecanoyl-CoA ⇌ acetyl-CoA(4-) + octanoyl-CoA(4-) in the intracellular. Octanoyl-CoA:acetyl-CoA C-acyltransferase (EC 2.3.1.155, 2.3.1.16, 2.3.1.9), encoded by Afer_0085 or Afer_1370.
- CoA + 3-oxolauroyl-CoA ⇌ acetyl-CoA(4-) + decanoyl-CoA in the intracellular. Decanoyl-CoA:acetyl-CoA C-acyltransferase (EC 2.3.1.155, 2.3.1.16, 2.3.1.9), encoded by Afer_0085 or Afer_1370.
- CoA + 3-oxotetradecanoyl-CoA ⇌ acetyl-CoA(4-) + lauroyl-CoA(4-) in the intracellular. Lauroyl-CoA:acetyl-CoA C-acyltransferase (EC 2.3.1.155, 2.3.1.16, 2.3.1.9), encoded by Afer_0085 or Afer_1370.
- CoA + 3-oxopalmitoyl-CoA(4-) ⇌ acetyl-CoA(4-) + myristoyl-CoA(4-) in the intracellular. myristoyl-CoA:acetylCoA C-myristoyltransferase (EC 2.3.1.155, 2.3.1.16, 2.3.1.9), encoded by Afer_0085 or Afer_1370.
- CoA + acetoacetyl-CoA(4-) ⇌ 2 acetyl-CoA(4-) in the intracellular. Acetyl-CoA:acetyl-CoA C-acetyltransferase (EC 2.3.1.16, 2.3.1.9), encoded by Afer_0106 or Afer_0261.
- H2O + trans-hex-2-enoyl-CoA ⇌ (S)-3-hydroxyhexanoyl-CoA in the intracellular. (S)-Hydroxyhexanoyl-CoA hydro-lyase (EC 4.2.1.-, 4.2.1.17, 4.2.1.74), encoded by Afer_0289.
- H2O + trans-oct-2-enoyl-CoA ⇌ (S)-3-hydroxyoctanoyl-CoA in the intracellular. (S)-Hydroxyoctanoyl-CoA hydro-lyase (EC 4.2.1.17, 4.2.1.74), encoded by Afer_0289.
- H2O + trans-dec-2-enoyl-CoA ⇌ (S)-3-hydroxydecanoyl-CoA in the intracellular. (S)-Hydroxydecanoyl-CoA hydro-lyase (EC 4.2.1.17, 4.2.1.74), encoded by Afer_0289 or MetaCyc_GHMR_97_MONOMER or MetaCyc_GHMR_298_MONOMER or MetaCyc_GHMR_570_MONOMER or MetaCyc_GHMR_597_MONOMER or MetaCyc_GHMR_1048_MONOMER or MetaCyc_GHMR_1403_MONOMER or MetaCyc_GHMR_1404_MONOMER or MetaCyc_GHMR_1526_MONOMER or MetaCyc_GHMR_1821_MONOMER.
- H2O + trans-dodec-2-enoyl-CoA(4-) ⇌ (S)-3-hydroxylauroyl-CoA in the intracellular. (S)-3-Hydroxydodecanoyl-CoA hydro-lyase (EC 4.2.1.17, 4.2.1.74), encoded by Afer_0289.
- H2O + trans-tetradec-2-enoyl-CoA ⇌ (S)-3-hydroxytetradecanoyl-CoA in the intracellular. (S)-3-Hydroxytetradecanoyl-CoA hydro-lyase (EC 4.2.1.17, 4.2.1.74), encoded by Afer_0289.
- H2O + (E)-hexadec-2-enoyl-CoA ⇌ (S)-3-hydroxypalmitoyl-CoA in the intracellular. (S)-3-Hydroxyhexadecanoyl-CoA hydro-lyase (EC 4.2.1.17, 4.2.1.74), encoded by Afer_0289.

Genes: Afer_0289, MetaCyc_GHMR_97_MONOMER, MetaCyc_GHMR_298_MONOMER, MetaCyc_GHMR_570_MONOMER, MetaCyc_GHMR_597_MONOMER, MetaCyc_GHMR_1048_MONOMER, MetaCyc_GHMR_1403_MONOMER, MetaCyc_GHMR_1404_MONOMER, MetaCyc_GHMR_1526_MONOMER, MetaCyc_GHMR_1821_MONOMER, Afer_0106, Afer_0261, Afer_0085, Afer_1370, Afer_0222, Afer_1375, Afer_1527, MetaCyc_GHMR_583_MONOMER, MetaCyc_GHMR_1226_MONOMER, MetaCyc_GHMR_1408_MONOMER